Pentose phosphate pathway in an organism or community that the file does not name
Subsystem of metabolic-reactions (AgileBioFoundry/synelcyc), a genome-scale metabolic model of an organism or community that the file does not name. It holds 4 reactions.
The model file names no subsystems; reactions are grouped by the subsystem or pathway that their identifiers have in BiGG, VMH, KEGG or MetaCyc, so a group may be only a fragment of its pathway.

reaction | equation | compartment | EC | gene rule | PMID
GLUCOSE-1-DEHYDROGENASE-RXN: beta-D-Glucose:NAD+ 1-oxoreductase | D-glucopyranose + NAD(P)+ <=> D-glucono-1,5-lactone + NAD(P)H + H+ | CCO-CYTOSOL | 1.1.1.47 | - | -
_6PGLUCONOLACT-RXN: 6PGLUCONOLACT-RXN | 6-phospho D-glucono-1,5-lactone + H2O => H+ + D-gluconate 6-phosphate | CCO-CYTOSOL | 3.1.1.31 | - | -
_2TRANSKETO-RXN: 2TRANSKETO-RXN | D-erythrose 4-phosphate + D-xylulose 5-phosphate <=> beta-D-fructofuranose 6-phosphate + D-glyceraldehyde 3-phosphate | CCO-CYTOSOL | 2.2.1.1 | - | -
_1TRANSKETO-RXN: 1TRANSKETO-RXN | D-sedoheptulose 7-phosphate + D-glyceraldehyde 3-phosphate <=> D-ribose 5-phosphate + D-xylulose 5-phosphate | CCO-CYTOSOL | 2.2.1.1 | - | -